One subsystem of Path2Models BMID000000142735, a genome-scale metabolic model of Chlamydia trachomatis L2b/Ams3: 13 reactions and 6 genes.
The model assigns no subsystems; reactions are grouped by the KEGG pathway of their KEGG reaction, so a group may be only a fragment of its pathway. Arrows are two-way because the pipeline did not curate directions.

- H(+) + NADH(2-) + folate <=> dihydrofolate(2-) + NAD(+) in the intracellular. dihydrofolate:NAD+ oxidoreductase (EC 1.5.1.3), encoded by L2BAMS3_00642.
- H(+) + NADH(2-) + dihydrofolate(2-) <=> (6S)-5,6,7,8-tetrahydrofolate + NAD(+) in the intracellular. 5,6,7,8-tetrahydrofolate:NAD+ oxidoreductase (EC 1.5.1.3), encoded by L2BAMS3_00642.
- 2 H(+) + 2 NADH(2-) + folate <=> (6S)-5,6,7,8-tetrahydrofolate + 2 NAD(+) in the intracellular. 5,6,7,8-tetrahydrofolate:NAD+ oxidoreductase (EC 1.5.1.3), encoded by L2BAMS3_00642.
- H(+) + dihydrofolate(2-) + NADPH <=> NADP(+) + (6S)-5,6,7,8-tetrahydrofolate in the intracellular. 5,6,7,8-tetrahydrofolate:NADP+ oxidoreductase (EC 1.5.1.3), encoded by L2BAMS3_00642 or MetaCyc_GJU4_645_MONOMER.
- H(+) + NADPH + folate <=> dihydrofolate(2-) + NADP(+) in the intracellular. dihydrofolate:NADP+ oxidoreductase (EC 1.5.1.3), encoded by L2BAMS3_00642.
- H(+) + dihydrofolate(2-) + ADP + phosphate <=> ATP + L-glutamate + 7,8-dihydropteroate in the intracellular. 7,8-dihydropteroate:L-glutamate ligase (ADP-forming) (EC 6.3.2.12, 6.3.2.17), no gene assigned.
- 2-Amino-4-hydroxy-6-hydroxymethyl-7,8-dihydropteridine diphosphate + 4-aminobenzoate <=> diphosphate(3-) + 7,8-dihydropteroate in the intracellular. 2-amino-4-hydroxy-6-hydroxymethyl-7,8-dihydropteridine-diphosphate:4-aminobenzoate 2-amino-4-hydroxydihydropteridine-6-methenyltransferase (EC 2.5.1.15), encoded by L2BAMS3_00643.
- H2O + 7,8-dihydropteroate <=> 4-aminobenzoate + 2-amino-6-(hydroxymethyl)-7,8-dihydropteridin-4-ol in the intracellular. 2-amino-4-hydroxy-6-hydroxymethyl-7,8-dihydropteridine:4-aminobenzoate 2-amino-4-hydroxydihydropteridine-6-methenyltransferase (EC 2.5.1.15), encoded by L2BAMS3_00643.
- H(+) + 2-Amino-4-hydroxy-6-hydroxymethyl-7,8-dihydropteridine diphosphate + AMP <=> ATP + 2-amino-6-(hydroxymethyl)-7,8-dihydropteridin-4-ol in the intracellular. ATP:2-amino-4-hydroxy-6-hydroxymethyl-7,8-dihydropteridine 6'-pyrophosphotransferase (EC 2.7.6.3), encoded by L2BAMS3_00643 or MetaCyc_GJU4_646_MONOMER.
- 7,8-dihydroneopterin <=> glycolaldehyde + 2-amino-6-(hydroxymethyl)-7,8-dihydropteridin-4-ol in the intracellular. 2-amino-4-hydroxy-6-(D-erythro-1,2,3-trihydroxypropyl)-7,8-dihydropteridine glycolaldehyde-lyase (EC 4.1.2.25), encoded by L2BAMS3_00644 or MetaCyc_GJU4_647_MONOMER.
- H2O + 7,8-dihydroneopterin 3'-triphosphate(4-) <=> H(+) + diphosphate(3-) + 7,8-dihydroneopterin 3'-phosphate(2-) in the intracellular. R04638 (EC 3.6.1.-, 3.6.1.n4), no gene assigned.
- phosphate + 7,8-dihydroneopterin <=> 7,8-dihydroneopterin 3'-phosphate(2-) + H2O in the intracellular. R04621 (EC 3.6.1.-), no gene assigned.
- 2 H(+) + 2 NADPH + folate <=> 2 NADP(+) + (6S)-5,6,7,8-tetrahydrofolate in the intracellular. 5,6,7,8-tetrahydrofolate:NADP+ oxidoreductase (EC 1.5.1.3), encoded by L2BAMS3_00642.

Subsystem: Folate biosynthesis